Cardiolipin Biosynthesis CL(22:5(4Z,7Z,10Z,13Z,16Z)/14:0/22:6(4Z,7Z,10Z,13Z,16Z,19Z)/18:0) (SMP0673501)

Organism: Rattus norvegicus
Category: Metabolite Pathway / Metabolic

Description:
Cardiolipin (CL) is an important component of the inner mitochondrial membrane where it constitutes about 20% of the total lipid composition. It is essential for the optimal function of numerous enzymes that are involved in mitochondrial energy metabolism (Wikipedia). Cardiolipin biosynthesis occurs mainly in the mitochondria, but there also exists an alternative synthesis route for CDP-diacylglycerol that takes place in the endoplasmic reticulum. This second route may supplement this pathway. All membrane-localized enzymes are coloured dark green in the image. First, dihydroxyacetone phosphate (or glycerone phosphate) from glycolysis is used by the cytosolic enzyme glycerol-3-phosphate dehydrogenase [NAD(+)] to synthesize sn-glycerol 3-phosphate. Second, the mitochondrial outer membrane enzyme glycerol-3-phosphate acyltransferase esterifies an acyl-group to the sn-1 position of sn-glycerol 3-phosphate to form 1-acyl-sn-glycerol 3-phosphate (lysophosphatidic acid or LPA). Third, the enzyme 1-acyl-sn-glycerol-3-phosphate acyltransferase converts LPA into phosphatidic acid (PA or 1,2-diacyl-sn-glycerol 3-phosphate) by esterifying an acyl-group to the sn-2 position of the glycerol backbone. PA is then transferred to the inner mitochondrial membrane to continue cardiolipin synthesis. Fourth, magnesium-dependent phosphatidate cytidylyltransferase catalyzes the conversion of PA into CDP-diacylglycerol. Fifth, CDP-diacylglycerol--glycerol-3-phosphate 3-phosphatidyltransferase synthesizes phosphatidylglycerophosphate (PGP). Sixth, phosphatidylglycerophosphatase and protein-tyrosine phosphatase dephosphorylates PGP to form phosphatidylglycerol (PG). Last, cardiolipin synthase catalyzes the synthesis of cardiolipin by transferring a phosphatidyl group from a second CDP-diacylglycerol to PG. It requires a divalent metal cation cofactor.

References:
PMID 15057822, PMID 22673903, PMID 15489334, PMID 15632090